Nucleotide sugars metabolism in Acinetobacter baumannii strain 470.2928
Subsystem of iCN718 strain model 470.2928, a genome-scale metabolic model of Acinetobacter baumannii strain 470.2928. It holds 5 reactions and 1 gene.

reaction | equation | compartment | EC | gene rule | PMID
Glucose-1-phosphate thymidylyltransferase | DTTP C10H13N2O14P3 + D-Glucose 1-phosphate + H+ → DTDPglucose + Diphosphate | cytosol | 2.7.7.24 | - | -
DTDPglucose 4,6-dehydratase | DTDPglucose → DTDP-4-dehydro-6-deoxy-D-glucose + H2O | cytosol | 4.2.1.46 | - | -
DTDP-4-dehydrorhamnose 3,5-epimerase | DTDP-4-dehydro-6-deoxy-D-glucose → DTDP-4-dehydro-6-deoxy-L-mannose | cytosol | 5.1.3.13 | - | -
DTDP-4-dehydrorhamnose reductase | DTDP-4-dehydro-6-deoxy-L-mannose + H+ + NADPH → DTDP-L-rhamnose + NADP+ | cytosol | 1.1.1.133 | - | -
UDPglucose 4-epimerase | DTDPglucose ⇌ Dtdp-galactose | cytosol | - | ABAYE1562 | -